Cardiolipin Biosynthesis CL(i-13:0/18:2(9Z,11Z)/i-16:0/a-21:0) (SMP0055122, PW056030)

Organism: Homo sapiens
Category: Disease

Description
Cardiolipin (CL) is an important component of the inner mitochondrial membrane where it constitutes about 20% of the total lipid composition. It is essential for the optimal function of numerous enzymes that are involved in mitochondrial energy metabolism. (Wikipedia) Cardiolipin biosynthesis occurs mainly in the mitochondria, but there also exists an alternative synthesis route for CDP-diacylglycerol that takes place in the endoplasmic reticulum. This second route may supplement this pathway. All membrane-localized enzymes are coloured dark green in the image. First, dihydroxyacetone phosphate (or glycerone phosphate) from glycolysis is used by the cytosolic enzyme glycerol-3-phosphate dehydrogenase [NAD(+)] to synthesize sn-glycerol 3-phosphate. Second, the mitochondrial outer membrane enzyme glycerol-3-phosphate acyltransferase esterifies an acyl-group to the sn-1 position of sn-glycerol 3-phosphate to form 1-acyl-sn-glycerol 3-phosphate (lysophosphatidic acid or LPA). Third, the enzyme 1-acyl-sn-glycerol-3-phosphate acyltransferase converts LPA into phosphatidic acid (PA or 1,2-diacyl-sn-glycerol 3-phosphate) by esterifying an acyl-group to the sn-2 position of the glycerol backbone. PA is then transferred to the inner mitochondrial membrane to continue cardiolipin synthesis. Fourth, magnesium-dependent phosphatidate cytidylyltransferase catalyzes the conversion of PA into CDP-diacylglycerol. Fifth, CDP-diacylglycerol--glycerol-3-phosphate 3-phosphatidyltransferase synthesizes phosphatidylglycerophosphate (PGP). Sixth, phosphatidylglycerophosphatase and protein-tyrosine phosphatase dephosphorylates PGP to form phosphatidylglycerol (PG). Last, cardiolipin synthase catalyzes the synthesis of cardiolipin by transferring a phosphatidyl group from a second CDP-diacylglycerol to PG. It requires a divalent metal cation cofactor. Newly synthesized cardiolipins undergo remodeling, a process carried out by the enzyme tafazzin. A mutated tafazzin gene disrupts this post-synthetic remodeling and causes Barth syndrome (BTHS), an X-linked human disease (PMID: 16973164). BTHS patients seem to lack acyl specificity and consequently, many potential cardiolipin species can exist (PMID: 16226238).

Steps
1. NADH + Dihydroxyacetone phosphate + Hydrogen Ion => NAD + Glycerol 3-phosphate; catalysed by Glycerol-3-phosphate dehydrogenase [NAD(+)], cytoplasmic (GPD1)
2. Isotridecanoyl-CoA + Glycerol 3-phosphate => Coenzyme A + LPA(i-13:0/0:0); catalysed by Glycerol-3-phosphate acyltransferase 1, mitochondrial (GPAM)
3. LPA(i-13:0/0:0) + (9Z,11Z)-Octadecadienoyl-CoA => PA(i-13:0/18:2(9Z,11Z)) + Coenzyme A; catalysed by 1-acyl-sn-glycerol-3-phosphate acyltransferase epsilon (AGPAT5)
4. PA(i-13:0/18:2(9Z,11Z)) + Cytidine triphosphate => CDP-DG(i-13:0/18:2(9Z,11Z)) + Pyrophosphate; catalysed by Phosphatidate cytidylyltransferase 2 (CDS2); EC 2.7.7.41
5. CDP-DG(i-13:0/18:2(9Z,11Z)) + Glycerol 3-phosphate => Cytidine monophosphate + PGP(i-13:0/18:2(9Z,11Z)); catalysed by CDP-diacylglycerol--glycerol-3-phosphate 3-phosphatidyltransferase, mitochondrial (PGS1); EC 2.7.8.5
6. Water + PGP(i-13:0/18:2(9Z,11Z)) => PG(i-13:0/18:2(9Z,11Z)) + Phosphate; catalysed by Phosphatidylglycerophosphatase and protein-tyrosine phosphatase 1 (PTPMT1)
7. CDP-DG(i-16:0/a-21:0) + PG(i-13:0/18:2(9Z,11Z)) => Cytidine monophosphate + CL(i-13:0/18:2(9Z,11Z)/i-16:0/a-21:0); catalysed by Cardiolipin synthase (CRLS1)

Linked pathways
Glycolysis via Dihydroxyacetone phosphate

Proteins
Phosphatidate cytidylyltransferase 2 (CDS2, O95674); Cardiolipin synthase (CRLS1, Q9UJA2); CDP-diacylglycerol--glycerol-3-phosphate 3-phosphatidyltransferase, mitochondrial (PGS1, Q32NB8); Glycerol-3-phosphate acyltransferase 1, mitochondrial (GPAM, Q9HCL2); Glycerol-3-phosphate dehydrogenase [NAD(+)], cytoplasmic (GPD1, P21695); Phosphatidylglycerophosphatase and protein-tyrosine phosphatase 1 (PTPMT1, Q8WUK0); 1-acyl-sn-glycerol-3-phosphate acyltransferase epsilon (AGPAT5, Q9NUQ2)

Metabolites
(9Z,11Z)-Octadecadienoyl-CoA; CDP-DG(i-13:0/18:2(9Z,11Z)); CDP-DG(i-16:0/a-21:0); CL(i-13:0/18:2(9Z,11Z)/i-16:0/a-21:0); Coenzyme A; Cytidine monophosphate; Cytidine triphosphate; Dihydroxyacetone phosphate; Glycerol 3-phosphate; Hydrogen Ion; Isotridecanoyl-CoA; LPA(i-13:0/0:0); NAD; NADH; PA(i-13:0/18:2(9Z,11Z)); PG(i-13:0/18:2(9Z,11Z)); PGP(i-13:0/18:2(9Z,11Z)); Phosphate; Pyrophosphate; Water

References
PMID 16678169, PMID 21173190, PMID 22409430, PMID 18238778, PMID 16460752, PMID 24549054, PMID 7772607, PMID 14702039, PMID 17974005